Vitamin B2 metabolism in Veillonellaceae nov ERR2221308
Subsystem of AGORA2 Veillonellaceae nov ERR2221308, a genome-scale metabolic model of Veillonellaceae nov ERR2221308, version 2.01. It holds 10 reactions and 7 genes.

1. 3,4-Dihydroxy-2-butanone-4-phosphate synthase, EC 4.1.99.12
   D-ribulose 5-phosphate(2-) → 3,4-dihydroxy-2-butanone 4-phosphate + Formate + H+  (cytosol)
   Genes: ERR2221308.contigs.RAST.CDS.1755 and (ERR2221308.contigs.RAST.CDS.2180 or ERR2221308.contigs.RAST.CDS.1755)

2. riboflavin synthase, EC 2.5.1.9
   4-(1-D-Ribitylamino)-5-aminouracil + 3,4-dihydroxy-2-butanone 4-phosphate → 6,7-Dimethyl-8-(1-D-ribityl)lumazine + 2 H2O + phosphate  (cytosol)
   Genes: ERR2221308.contigs.RAST.CDS.1754

3. riboflavin synthase, EC 2.5.1.9
   2 6,7-Dimethyl-8-(1-D-ribityl)lumazine → 4-(1-D-Ribitylamino)-5-aminouracil + Riboflavin  (cytosol)
   Genes: ERR2221308.contigs.RAST.CDS.1756

4. Riboflavin Kinase, EC 2.7.1.26
   ATP + Riboflavin → ADP + FMN + H+  (cytosol)
   Genes: ERR2221308.contigs.RAST.CDS.1708 and ERR2221308.contigs.RAST.CDS.1708

5. FMN Adenylyltransferase, EC 2.7.7.2
   ATP + FMN + H+ → FAD + Diphosphate  (cytosol)
   Genes: ERR2221308.contigs.RAST.CDS.1708 and ERR2221308.contigs.RAST.CDS.1708

6. GTP cyclohydrolase II, EC 3.5.4.25
   GTP + 3 H2O → 2,5-Diamino-6-hydroxy-4-(5-phosphoribosylamino)-pyrimidine + Formate + 2 H+ + Diphosphate  (cytosol)
   Genes: ERR2221308.contigs.RAST.CDS.1755

7. diaminohydroxyphosphoribosylaminopyrimidine deaminase, EC 3.5.4.26
   2,5-Diamino-6-hydroxy-4-(5-phosphoribosylamino)-pyrimidine + H2O + H+ → 5-Amino-6-(5-phosphoribosylamino)uracil + Ammonium  (cytosol)
   Genes: ERR2221308.contigs.RAST.CDS.1757 and ERR2221308.contigs.RAST.CDS.1757

8. 5-amino-6-(5-phosphoribosylamino)uracil reductase, EC 1.1.1.193
   5-Amino-6-(5-phosphoribosylamino)uracil + H+ + NADPH → 5-Amino-6-(5-phosphoribitylamino)uracil + NADP+  (cytosol)
   Genes: ERR2221308.contigs.RAST.CDS.1757

9. pyrimidine phosphatase, EC 3.1.3.-
   5-Amino-6-(5-phosphoribitylamino)uracil + H2O → 4-(1-D-Ribitylamino)-5-aminouracil + phosphate  (cytosol)

10. GTP diphosphokinase, EC 2.7.6.5
   ATP + GTP → AMP + Guanosine 3-diphosphate 5-triphosphate + H+  (cytosol)
   Genes: ERR2221308.contigs.RAST.CDS.1926

Genes: ERR2221308.contigs.RAST.CDS.1757, ERR2221308.contigs.RAST.CDS.1755, ERR2221308.contigs.RAST.CDS.2180, ERR2221308.contigs.RAST.CDS.1708, ERR2221308.contigs.RAST.CDS.1926, ERR2221308.contigs.RAST.CDS.1754, ERR2221308.contigs.RAST.CDS.1756